Cardiolipin Biosynthesis CL(i-15:0/18:2(9Z,11Z)/i-22:0/25:0) (SMP0242469, PW244221)

Organism: Homo sapiens
Category: Metabolite Pathway / Metabolic

Description
Cardiolipin (CL) is an important component of the inner mitochondrial membrane where it constitutes about 20% of the total lipid composition. It is essential for the optimal function of numerous enzymes that are involved in mitochondrial energy metabolism (Wikipedia). Cardiolipin biosynthesis occurs mainly in the mitochondria, but there also exists an alternative synthesis route for CDP-diacylglycerol that takes place in the endoplasmic reticulum. This second route may supplement this pathway. All membrane-localized enzymes are coloured dark green in the image. First, dihydroxyacetone phosphate (or glycerone phosphate) from glycolysis is used by the cytosolic enzyme glycerol-3-phosphate dehydrogenase [NAD(+)] to synthesize sn-glycerol 3-phosphate. Second, the mitochondrial outer membrane enzyme glycerol-3-phosphate acyltransferase esterifies an acyl-group to the sn-1 position of sn-glycerol 3-phosphate to form 1-acyl-sn-glycerol 3-phosphate (lysophosphatidic acid or LPA). Third, the enzyme 1-acyl-sn-glycerol-3-phosphate acyltransferase converts LPA into phosphatidic acid (PA or 1,2-diacyl-sn-glycerol 3-phosphate) by esterifying an acyl-group to the sn-2 position of the glycerol backbone. PA is then transferred to the inner mitochondrial membrane to continue cardiolipin synthesis. Fourth, magnesium-dependent phosphatidate cytidylyltransferase catalyzes the conversion of PA into CDP-diacylglycerol. Fifth, CDP-diacylglycerol--glycerol-3-phosphate 3-phosphatidyltransferase synthesizes phosphatidylglycerophosphate (PGP). Sixth, phosphatidylglycerophosphatase and protein-tyrosine phosphatase dephosphorylates PGP to form phosphatidylglycerol (PG). Last, cardiolipin synthase catalyzes the synthesis of cardiolipin by transferring a phosphatidyl group from a second CDP-diacylglycerol to PG. It requires a divalent metal cation cofactor.

Reactions among these elements
1. Dihydroxyacetone phosphate + NADH => Glycerol 3-phosphate + NAD; enzyme: Glycerol-3-phosphate dehydrogenase [NAD(+)], cytoplasmic (GPD1)
2. Isopentadecanoyl-CoA + Glycerol 3-phosphate => Coenzyme A + LysoPA(i-15:0/0:0); enzyme: Glycerol-3-phosphate acyltransferase

Proteins
Glycerol-3-phosphate dehydrogenase [NAD(+)], cytoplasmic (GPD1, P21695); 1-Acyl-sn-glycerol-3-phosphate acyltransferase epsilon (AGPAT5, Q9NUQ2); Phosphatidate cytidylyltransferase 2 (CDS2, O95674); CDP-diacylglycerol--glycerol-3-phosphate 3-phosphatidyltransferase, mitochondrial (PGS1, Q32NB8); Phosphatidylglycerophosphatase and protein-tyrosine phosphatase 1 (PTPMT1, Q8WUK0); Cardiolipin synthase (CRLS1, Q9UJA2); Glycerol-3-phosphate acyltransferase

Genes in the diagram
GPAM

Metabolites
(9Z,11Z)-Octadecadienoyl-CoA; CDP-DG(i-15:0/18:2(9Z,11Z)); Coenzyme A; Cytidine monophosphate; Cytidine triphosphate; Dihydroxyacetone phosphate; Glycerol 3-phosphate; Hydrogen Ion; Isopentadecanoyl-CoA; LysoPA(i-15:0/0:0); NAD; NADH; PG(16:0/16:0); Phosphate; Pyrophosphate; Water

References
PMID 16678169, PMID 21173190, PMID 22409430, PMID 16460752, PMID 24549054, PMID 7772607, PMID 14702039, PMID 17974005